One subsystem of iCTB278 (ssbio/c_trachomatis), a genome-scale metabolic model of an organism or community that the file does not name: 9 reactions and 5 genes.
The model file names no subsystems; reactions are grouped by the subsystem or pathway that their identifiers have in BiGG, VMH, KEGG or MetaCyc, so a group may be only a fragment of its pathway.

- D-Ribulose5-phosphate -> Formate + H+ + 3-4-dihydroxy-2-butanone4-phosphate in the cytosol. D-ribulose 5-phosphate formate-lyase (L-3,4-dihydroxybutan-2-one 4-phosphate-forming) (EC 4.1.99.12), encoded by CTL0100. Rhea 18458, 18460; KEGG R07281; MetaNetX MNXR97178.
- 4--1-D-Ribitylamino-5-aminouracil + 3-4-dihydroxy-2-butanone4-phosphate -> 2 H2O + Phosphate + H+ + 6-7-Dimethyl-8--1-D-ribityllumazine in the cytosol. 5-amino-6-(D-ribitylamino)uracil butanedionetransferase (EC 2.5.1.78), encoded by CTL0101. Rhea 26155; KEGG R04457; MetaNetX MNXR97501.
- H+ + 2 6-7-Dimethyl-8--1-D-ribityllumazine -> Riboflavin + 4--1-D-Ribitylamino-5-aminouracil in the cytosol. 6,7-Dimethyl-8-(1-D-ribityl)lumazine:6,7-dimethyl-8-(1-D-ribityl)lumazine 2,3-butanediyltransferase (EC 2.5.1.9), encoded by CTL0662. Rhea 20773, 20775; KEGG R00066; MetaNetX MNXR103430.
- ATP + Riboflavin <-> ADP + FMN + H+ in the cytosol. ATP:riboflavin 5'-phosphotransferase (EC 2.7.1.26), encoded by CTL0348. Rhea 14360, 14358; KEGG R00549; MetaNetX MNXR103429.
- ATP + FMN -> PPi + FAD in the cytosol. ATP:FMN adenylyltransferase (EC 2.7.7.2), encoded by CTL0348. Rhea 17240, 17238; KEGG R00161; MetaNetX MNXR95501.
- 3 H2O + GTP -> PPi + Formate + 3 H+ + 2,5-Diamino-6-(5'-phosphoribosylamino)-4-pyrimidineone in the cytosol. GTP 7,8-8,9-dihydrolase (diphosphate-forming) (EC 3.5.4.25), encoded by CTL0100. Rhea 24899, 23707; KEGG R00425; MetaNetX MNXR141834, MNXR100455.
- H2O + H+ + 2,5-Diamino-6-(5'-phosphoribosylamino)-4-pyrimidineone -> NH3 + 5-Amino-6--5-phosphoribosylaminouracil in the cytosol. 2,5-Diamino-6-hydroxy-4-(5-phosphoribosylamino)-pyrimidine 2-aminohydrolase (EC 3.5.4.26), encoded by CTL0099. Rhea 21871, 21869; KEGG R03459; MetaNetX MNXR97435, MNXR141996.
- NADP + 5-Amino-6--5-phosphoribitylaminouracil <-> NADPH + H+ + 5-Amino-6--5-phosphoribosylaminouracil in the cytosol. 5-amino-6-(5-phosphoribitylamino)uracil:NADP+ 1'-oxidoreductase (EC 1.1.1.193), encoded by CTL0099. Rhea 17848, 17847; KEGG R03458; MetaNetX MNXR95898.
- H2O + H+ + 2,5-diamino-6-ribitylamino-4(3H)-pyrimidinone 5'-phosphate -> NH3 + 5-Amino-6--5-phosphoribitylaminouracil in the cytosol. 2,5-diamino-6-ribitylamino-4(3H)-pyrimidinone 5'-phosphate deaminase (EC 3.5.4.-), encoded by CTL0099. KEGG R09377; MetaNetX MNXR142381, MNXR112805.

Subsystem: Riboflavin metabolism